AGORA2 Escherichia coli KTE118: Reactions with no subsystem
Organism: Escherichia coli KTE118
39 reactions and 18 genes.

reaction | equation | compartment | EC | gene rule | PMID
ATPS4pp: ATP synthase (four protons for one ATP), periplasmatic | ADP [cytosol] + 4 proton [periplasm] + hydrogenphosphate [cytosol] -> ATP [cytosol] + Water [cytosol] + 3 proton [cytosol] | several | - | - | -
CYTBDpp: cytochrome oxidase bd (ubiquinol-8: 2 protons), periplasmatic | 2 proton [cytosol] + 0.5 O2 [cytosol] + Ubiquinol-8 [cytosol] -> Water [cytosol] + 2 proton [periplasm] + Ubiquinone-8 [cytosol] | several | - | - | -
FDH2pp: formate dehydrogenase (quinone-8: 2 protons), periplasmatic | Formate [cytosol] + 3 proton [cytosol] + Ubiquinone-8 [cytosol] -> Carbon dioxide [cytosol] + 2 proton [periplasm] + Ubiquinol-8 [cytosol] | several | - | - | -
FDMO: FMNH2-dependent monooxygenase | Reduced FMN + Isethionic acid + O2 -> FMN + glycolaldehyde + Water + proton + Sulfite | cytosol | 1.14.14.5 | A1Y5_RS15270 or WP_000055976.1 | -
FDMO2: FMNH2-dependent monooxygenase (methanesulfonate) | Reduced FMN + methanesulfonate + O2 -> formaldehyde + FMN + Water + proton + Sulfite | cytosol | 1.14.14.34, 1.14.14.5, 1.14.14. | WP_000055976.1 or A1Y5_RS15270 | -
FDMO3: FMNH2-dependent monooxygenase (ethanesulfonate) | ethanesulfonate + Reduced FMN + O2 -> Acetaldehyde + FMN + Water + proton + Sulfite | cytosol | - | WP_000055976.1 or A1Y5_RS15270 | -
FDMO4: FMNH2-dependent monooxygenase (butanesulfonate) | butanesulfonate + Reduced FMN + O2 -> Butanal + FMN + Water + proton + Sulfite | cytosol | 1.14.14.5 | A1Y5_RS15270 or WP_000055976.1 | -
FDMO5: FMN-dependent monooxygenase (hexanesulfonate) | Reduced FMN + hexanesulfonate + O2 -> FMN + Water + proton + hexanal + Sulfite | cytosol | - | WP_000055976.1 or A1Y5_RS15270 | -
FDMO6: FMNH2-dependent monooxygenase (sulfoacetate) | Reduced FMN + O2 + sulfoacetate -> FMN + glyoxylate + Water + proton + Sulfite | cytosol | - | WP_000055976.1 or A1Y5_RS15270 | -
FE2DH: Fe2 NAD oxidoreductase | 2 Fe2+ + proton + Nicotinamide adenine dinucleotide <-> 2 Fe3+ + Nicotinamide adenine dinucleotide - reduced | cytosol | - | A1Y5_RS15885 | -
bio1 | 0.0030965 10-Formyltetrahydrofolate + 0.0030965 2-Demethylmenaquinone 8 + 0.0030965 5-Methyltetrahydrofolate + 0.0030965 acyl carrier protein + 0.025011 Peptidoglycan polymer (n subunits) + 0.0030965 Adenosylcobalamin + 0.42793 L-alanine + 0.0030965 S-Adenosyl-L-methionine + 0.2467 L-arginine + 0.20083 L-asparagine + 0.20083 L-aspartate + 40.1102 ATP + 0.0030965 calcium(2+) + 0.0030965 Chloride + 0.010648 cardiolipin (tetraoctadecanoyl, n-C18:0) + 0.010648 cardiolipin (14-methyl-hexadecanoyl, anteiso-C17) + 0.010648 cardiolipin (15-methyl-hexadecanoyl, iso-C17) + 0.0030965 Coenzyme A + 0.0030965 Co2+ + 0.025011 core oligosaccharide lipid A + 0.084104 CTP + 0.0030965 Cu2+ + 0.076147 L-cysteine + 0.0157 dATP + 0.016341 dCTP + 0.016341 dGTP + DNA replication + 0.02504 dTDP-L-rhamnose + 0.0157 dTTP + 0.0030965 Flavin adenine dinucleotide oxidized + 0.0030965 Fe2+ + 0.0030965 Fe3+ + 0.21909 L-glutamine + 0.21909 L-glutamate + 0.50987 Glycine + 0.0030965 Reduced glutathione + 0.13541 GTP + 35.5403 Water + 0.079264 L-histidine + 0.2418 L-isoleucine + 0.0030965 potassium + 0.02504 KDO(2)-lipid IV(A) with laurate + 0.37539 L-leucine + 0.28544 L-lysine + 0.1278 L-methionine + 0.0030965 magnesium + 0.0030965 Mn2+ + 0.0030965 Menaquinone 8 + 0.0030965 Nicotinamide adenine dinucleotide + 0.0030965 Nicotinamide adenine dinucleotide phosphate + 0.010648 phosphatidylethanolamine (dioctadecanoyl, n-C18:0) + 0.010648 Phosphatidylethanolamine (14-methyl-hexadecanoyl, anteiso-C17) + 0.010648 Phosphatidylethanolamine (15-methyl-hexadecanoyl, iso-C17) + 0.010648 Phosphatidylglycerol (dioctadecanoyl, n-C18:0) + 0.010648 Phosphatidylglycerol (14-methyl-hexadecanoyl, anteiso-C17) + 0.010648 Phosphatidylglycerol (15-methyl-hexadecanoyl, iso-C17) + 0.15452 L-phenylalanine + 0.0030965 Protoheme + 0.18435 L-proline + Protein biosynthesis + 0.0030965 Putrescine + 0.0030965 Pyridoxal 5-phosphate + 0.0030965 Ubiquinone-8 + 0.0030965 Riboflavin + RNA transcription + 0.17946 L-serine + 0.0030965 Siroheme + 0.0030965 sulfate + 0.0030965 Spermidine + 0.0030965 5,6,7,8-Tetrahydrofolate + 0.0030965 Thiamine diphosphate + 0.21107 L-threonine + 0.047202 L-tryptophan + 0.12068 L-tyrosine + 0.025011 Undecaprenyl diphosphate + 0.090832 UTP + 0.35223 L-valine + 0.0030965 Zinc -> 0.025011 Peptidoglycan polymer (n-1 subunits) + 40 ADP + 0.0030965 apoprotein + Produced biomass + 0.0030965 Cobinamide + 0.0030965 5,6-Dimethylbenzimidazole + 40 proton + 39.9969 hydrogenphosphate + 0.4846 Diphosphate | cytosol | - | - | -
FLVRx: flavin reductase (NAD) | proton + Nicotinamide adenine dinucleotide - reduced + Riboflavin -> Nicotinamide adenine dinucleotide + Reduced riboflavin | cytosol | 1.5.1.36, 1.5.1.41 | A1Y5_RS17015 | -
FRDO: frdo | Reduced ferredoxin + Nicotinamide adenine dinucleotide phosphate -> Oxidized ferredoxin + proton + Nicotinamide adenine dinucleotide phosphate - reduced | cytosol | 1.18.1.2 | WP_000796344.1 or A1Y5_RS22520 | -
HYD4: hydrogen:ferredoxin oxidoreductase | Reduced ferredoxin -> Oxidized ferredoxin + Hydrogen | cytosol | 1.12.7.2 | - | -
HYD1pp: hydrogenase (ubiquinone-8: 2 protons), periplasmatic | Hydrogen [cytosol] + 2 proton [cytosol] + Ubiquinone-8 [cytosol] -> 2 proton [periplasm] + Ubiquinol-8 [cytosol] | several | - | - | -
HYD2pp: Hydrogenase (menaquinone8: 2 protons), periplasmatic | Hydrogen [cytosol] + 2 proton [cytosol] + Menaquinone 8 [cytosol] -> 2 proton [periplasm] + Menaquinol 8 [cytosol] | several | - | - | -
CYOmqpp: Cytochrome oxidase, proton pump (Menaquinol), periplasmatic | 4 proton [cytosol] + Menaquinol 8 [cytosol] + 0.5 O2 [cytosol] -> Water [cytosol] + 4 proton [periplasm] + Menaquinone 8 [cytosol] | several | - | - | -
NADH10: NADH dehydrogenase (menaquinone-8 & 0 protons) | proton + Menaquinone 8 + Nicotinamide adenine dinucleotide - reduced -> Menaquinol 8 + Nicotinamide adenine dinucleotide | cytosol | 1.6.5.3 | WP_001295966.1 or A1Y5_RS14520 | -
CYTBD2pp: cytochrome oxidase bd (menaquinol-8: 2 protons), periplasmatic | 2 proton [cytosol] + Menaquinol 8 [cytosol] + 0.5 O2 [cytosol] -> Water [cytosol] + 2 proton [periplasm] + Menaquinone 8 [cytosol] | several | - | - | -
DMSOR1: Dimethyl sulfoxide reductase (Menaquinol 8) | Dimethyl sulfoxide + Menaquinol 8 -> Dimethyl sulfide + Water + Menaquinone 8 | cytosol | 1.8.5.3 | A1Y5_RS15455 and A1Y5_RS15445 and A1Y5_RS15450 | -
DMSORmqpp: Dimethyl sulfoxide reductase (Menaquinol), periplasmatic | Dimethyl sulfoxide [periplasm] + Menaquinol 8 [cytosol] -> Dimethyl sulfide [periplasm] + Water [periplasm] + Menaquinone 8 [cytosol] | several | - | - | -
NO2rPmqpp: Ammonia-forming cytochrome c nitrite reductase, periplasmic (Menaquinol), periplasmatic | 2 proton [periplasm] + 3 Menaquinol 8 [cytosol] + Nitrite [periplasm] -> 2 Water [periplasm] + 3 Menaquinone 8 [cytosol] + Ammonium [periplasm] | several | - | - | -
NO3R2pp: Nitrate reductase (Menaquinol-8), periplasmatic | 2 proton [cytosol] + Menaquinol 8 [cytosol] + Nitrate [cytosol] -> Water [cytosol] + 2 proton [periplasm] + Menaquinone 8 [cytosol] + Nitrite [cytosol] | several | - | - | -
NTRIR5: Cytochrome c nitrite reductase | 6 Ferricytochrome c + 2 Water + Ammonium <-> 6 Ferrocytochrome C + 8 proton + Nitrite | cytosol | 1.7.2.2 | A1Y5_RS21650 or A1Y5_RS26405 | -
NO3rPmqpp: Respiratory nitrate reductase, periplasmic (Menaquinol), periplasmatic | Menaquinol 8 [cytosol] + Nitrate [periplasm] -> Water [periplasm] + Menaquinone 8 [cytosol] + Nitrite [periplasm] | several | - | - | -
NO2rPuqpp: Ammonia-forming cytochrome c nitrite reductase, periplasmic (Ubiquinol), periplasmatic | 2 proton [periplasm] + Nitrite [periplasm] + 3 Ubiquinol-8 [cytosol] -> 2 Water [periplasm] + Ammonium [periplasm] + 3 Ubiquinone-8 [cytosol] | several | - | - | -
TMAOR1: Trimethylamine N-oxide reductase (menaquinol 8) | proton + Menaquinol 8 + Trimethylamine N-oxide -> Water + Menaquinone 8 + trimethylamine | cytosol | 1.6.6.9 | A1Y5_RS15445 and A1Y5_RS15450 and A1Y5_RS15455 | -
TMAOR1epp: Trimethylamine N-oxide reductase menaquinol 8 (extracellular) irreversible, periplasmatic | proton [periplasm] + Menaquinol 8 [cytosol] + Trimethylamine N-oxide [periplasm] -> Water [periplasm] + Menaquinone 8 [cytosol] + trimethylamine [periplasm] | several | - | - | -
TMAOR2epp: Trimethylamine N-oxide reductase demethylmenaquinol 8 (extracellular), periplasmatic | 2-Demethylmenaquinol 8 [cytosol] + proton [periplasm] + Trimethylamine N-oxide [periplasm] <-> 2-Demethylmenaquinone 8 [cytosol] + Water [periplasm] + trimethylamine [periplasm] | several | - | - | -
HYD3: Hydrogenase (Demethylmenaquinone-8: 2 protons) | 2-Demethylmenaquinone 8 + Hydrogen -> 2-Demethylmenaquinol 8 | cytosol | 1.12.99.6 | (A1Y5_RS15120 or A1Y5_RS04285) and (A1Y5_RS04300 or A1Y5_RS15115) | -
DMSOR2: Dimethyl sulfoxide reductase (Demethylmenaquinol 8) | 2-Demethylmenaquinol 8 + Dimethyl sulfoxide -> 2-Demethylmenaquinone 8 + Dimethyl sulfide + Water | cytosol | 1.8.5.3 | A1Y5_RS15445 and A1Y5_RS15450 and A1Y5_RS15455 | -
NADH9: NADH dehydrogenase (demethylmenaquinone-8 & 0 protons) | 2-Demethylmenaquinone 8 + proton + Nicotinamide adenine dinucleotide - reduced -> 2-Demethylmenaquinol 8 + Nicotinamide adenine dinucleotide | cytosol | 1.6.5.3 | WP_001295966.1 or A1Y5_RS14520 | -
DMSORdmqpp: Dimethyl sulfoxide reductase (2-demethylmenaquinone), periplasmatic | 2-Demethylmenaquinol 8 [cytosol] + Dimethyl sulfoxide [periplasm] -> 2-Demethylmenaquinone 8 [cytosol] + Dimethyl sulfide [periplasm] + Water [periplasm] | several | - | - | -
TMAOR2: Trimethylamine N-oxide reductase (demethylmenaquinol 8) | 2-Demethylmenaquinol 8 + proton + Trimethylamine N-oxide -> 2-Demethylmenaquinone 8 + Water + trimethylamine | cytosol | 1.6.6.9 | A1Y5_RS15450 and A1Y5_RS15445 and A1Y5_RS15455 | -
NADH5: NADH dehydrogenase (ubiquinone-8 ) | proton + Nicotinamide adenine dinucleotide - reduced + Ubiquinone-8 -> Nicotinamide adenine dinucleotide + Ubiquinol-8 | cytosol | 1.6.5.3 | A1Y5_RS14520 or WP_001295966.1 | -
NADH6pp: NADH dehydrogenase (ubiquinone-8 & 3.5 protons), periplasmatic | 4.5 proton [cytosol] + Nicotinamide adenine dinucleotide - reduced [cytosol] + Ubiquinone-8 [cytosol] -> 3.5 proton [periplasm] + Nicotinamide adenine dinucleotide [cytosol] + Ubiquinol-8 [cytosol] | several | - | - | -
NO3R1pp: Nitrate reductase (Ubiquinol-8), periplasmatic | 2 proton [cytosol] + Nitrate [cytosol] + Ubiquinol-8 [cytosol] -> Water [cytosol] + 2 proton [periplasm] + Nitrite [cytosol] + Ubiquinone-8 [cytosol] | several | - | - | -
NO3rPuqpp: Respiratory nitrate reductase, periplasmic (Ubiquinol), periplasmatic | Nitrate [periplasm] + Ubiquinol-8 [cytosol] -> Water [periplasm] + Nitrite [periplasm] + Ubiquinone-8 [cytosol] | several | - | - | -
SNG3PQOR: sn-glycerol 3-phosphate:quinone oxidoreductase | Glycerol 3-phosphate + Chinone <-> Dihydroxyacetone phosphate + Hydroquinone | cytosol | - | WP_000448161.1 | -